One subsystem of 41276.4 (emmamglass/ProbioticsAndWomensHealth), a genome-scale metabolic model of Brevundimonas vesicularis: 44 reactions and 27 genes.
The model file names no subsystems; reactions are grouped by the subsystem or pathway that their identifiers have in BiGG, VMH, KEGG or MetaCyc, so a group may be only a fragment of its pathway.
Gene identifiers with a prefix, such as bvc:CEP68_06060, appear to be sequence matches in KEGG and can belong to other species.

1. (3R)-3-Hydroxypalmitoyl-[acyl-carrier-protein]:NADP+ oxidoreductase, EC 1.1.1.100, 2.3.1.85, 2.3.1.86
   R-3-hydroxypalmitoyl-acyl-carrierprotein- + NADP + 2 H+ <-> 3-oxohexadecanoyl-acp + NADPH  (cytosol)
   Genes: bvc:CEP68_06060 or bvc:CEP68_03020 or tti:THITH_04725 or snj:A7E77_13700 or ilo:IL0093 or bvc:CEP68_15200 or otk:C6570_04245 or leif:HF024_18700 or anh:A6F65_02134 or ain:Acin_1622 or ffa:FFWV33_19080 or mfla:GO485_14170

2. 3-oxoacyl-[acyl-carrier-protein] synthase, EC 2.3.1.179, 2.3.1.180, 2.3.1.41
   Myristoyl-ACP + Malonyl-acyl-carrierprotein- <-> CO2 + 3-oxohexadecanoyl-acp + ACP  (cytosol)
   Genes: bvc:CEP68_06500 or bvc:CEP68_15210

3. 3-oxo-hexanoyl-[acyl-carrier protein] synthase, EC 2.3.1.179, 2.3.1.180, 2.3.1.41
   Butyryl-ACP + Malonyl-acyl-carrierprotein- <-> CO2 + 3-Oxohexanoyl-[acp] + ACP  (cytosol)
   Genes: bvc:CEP68_06500 or bvc:CEP68_15210

4. 3-Hydroxyhexanoyl-[Acyl-Carrier Protein] Reductase, EC 1.1.1.100, 2.3.1.85, 2.3.1.86
   D-3-Hydroxyhexanoyl-[acp] + NADP <-> 3-Oxohexanoyl-[acp] + NADPH  (cytosol)
   Genes: bvc:CEP68_06060 or bvc:CEP68_03020 or tti:THITH_04725 or snj:A7E77_13700 or ilo:IL0093 or bvc:CEP68_15200 or otk:C6570_04245 or leif:HF024_18700 or anh:A6F65_02134 or ain:Acin_1622 or ffa:FFWV33_19080 or mfla:GO485_14170

5. 3-oxo-decanoyl-[acyl-carrier protein] synthase, EC 2.3.1.179, 2.3.1.180, 2.3.1.41
   Octanoyl-ACP + Malonyl-acyl-carrierprotein- <-> CO2 + 3-oxodecanoyl-acp + ACP  (cytosol)
   Genes: bvc:CEP68_06500 or bvc:CEP68_15210

6. (3R)-3-Hydroxydecanoyl-[acyl-carrier-protein]:NADP+ oxidoreductase, EC 1.1.1.100, 2.3.1.85, 2.3.1.86
   (R)-3-Hydroxydecanoyl-[acyl-carrier protein] + NADP <-> 3-oxodecanoyl-acp + NADPH + H+  (cytosol)
   Genes: bvc:CEP68_06060 or bvc:CEP68_03020 or tti:THITH_04725 or snj:A7E77_13700 or ilo:IL0093 or bvc:CEP68_15200 or otk:C6570_04245 or leif:HF024_18700 or anh:A6F65_02134 or ain:Acin_1622 or ffa:FFWV33_19080 or mfla:GO485_14170

7. Beta-Ketoacyl-Acp Synthetase, EC 2.3.1.179, 2.3.1.180, 2.3.1.41
   Dodecanoyl-ACP + Malonyl-acyl-carrierprotein- <-> CO2 + 3-oxotetradecanoyl-acp + ACP  (cytosol)
   Genes: bvc:CEP68_06500 or bvc:CEP68_15210

8. 3-Oxo-Meristoyl-[Acyl-Carrier Protein] Reductase, EC 1.1.1.100, 2.3.1.85, 2.3.1.86
   HMA + NADP <-> 3-oxotetradecanoyl-acp + NADPH  (cytosol)
   Genes: bvc:CEP68_06060 or bvc:CEP68_03020 or tti:THITH_04725 or snj:A7E77_13700 or ilo:IL0093 or bvc:CEP68_15200 or otk:C6570_04245 or leif:HF024_18700 or anh:A6F65_02134 or ain:Acin_1622 or ffa:FFWV33_19080 or mfla:GO485_14170

9. 3-oxo-octanoyl-[acyl-carrier protein] synthase, EC 2.3.1.179, 2.3.1.180, 2.3.1.41
   Hexanoyl-ACP + H+ + Malonyl-acyl-carrierprotein- <-> CO2 + 3-oxooctanoyl-acp + ACP  (cytosol)
   Genes: bvc:CEP68_06500 or bvc:CEP68_15210

10. (3R)-3-Hydroxyoctanoyl-[acyl-carrier-protein]:NADP+ oxidoreductase, EC 1.1.1.100, 2.3.1.85, 2.3.1.86
   (R)-3-Hydroxyoctanoyl-[acyl-carrier protein] + NADP <-> 3-oxooctanoyl-acp + NADPH + H+  (cytosol)
   Genes: bvc:CEP68_06060 or bvc:CEP68_03020 or tti:THITH_04725 or snj:A7E77_13700 or ilo:IL0093 or bvc:CEP68_15200 or otk:C6570_04245 or leif:HF024_18700 or anh:A6F65_02134 or ain:Acin_1622 or ffa:FFWV33_19080 or mfla:GO485_14170

11. Acetoacetyl-[Acyl-Carrier Protein] Synthase, EC 2.3.1.179, 2.3.1.180, 2.3.1.41
   Acetyl-ACP + Malonyl-acyl-carrierprotein- <-> CO2 + Acetoacetyl-ACP + ACP  (cytosol)
   Genes: bvc:CEP68_06500 or bvc:CEP68_15210

12. (3R)-3-Hydroxybutanoyl-[acyl-carrier protein]:NADP+ oxidoreductase, EC 1.1.1.100, 2.3.1.85, 2.3.1.86
   (R)-3-Hydroxybutanoyl-[acyl-carrier protein] + NADP <-> Acetoacetyl-ACP + NADPH  (cytosol)
   Genes: bvc:CEP68_06060 or bvc:CEP68_03020 or tti:THITH_04725 or snj:A7E77_13700 or ilo:IL0093 or bvc:CEP68_15200 or otk:C6570_04245 or leif:HF024_18700 or anh:A6F65_02134 or ain:Acin_1622 or ffa:FFWV33_19080 or mfla:GO485_14170

13. 3-oxo-dodecanoyl-[acyl-carrier protein] synthase, EC 2.3.1.179, 2.3.1.180, 2.3.1.41
   Decanoyl-ACP + Malonyl-acyl-carrierprotein- <-> CO2 + 3-oxododecanoyl-acp + ACP  (cytosol)
   Genes: bvc:CEP68_06500 or bvc:CEP68_15210

14. 3-Oxo-Dodecanoyl-[Acyl-Carrier Protein] Reductase, EC 1.1.1.100, 2.3.1.85, 2.3.1.86
   D-3-Hydroxydodecanoyl-[acp] + NADP <-> 3-oxododecanoyl-acp + NADPH  (cytosol)
   Genes: bvc:CEP68_06060 or bvc:CEP68_03020 or tti:THITH_04725 or snj:A7E77_13700 or ilo:IL0093 or bvc:CEP68_15200 or otk:C6570_04245 or leif:HF024_18700 or anh:A6F65_02134 or ain:Acin_1622 or ffa:FFWV33_19080 or mfla:GO485_14170

15. 3-Oxoacyl-[Acyl-Carrier-Protein] Synthase Homolog, EC 2.3.1.-, 2.3.1.179, 2.3.1.41
   hexadecanoyl-acp + H+ + Malonyl-acyl-carrierprotein- <-> 3-Oxostearoyl-[acp] + CO2 + ACP  (cytosol)
   Genes: bvc:CEP68_06500 or bvc:CEP68_15210

16. FabD, EC 2.3.1.39, 2.3.1.85, 2.3.1.86
   H+ + Malonyl-CoA + ACP <-> CoA + Malonyl-acyl-carrierprotein-  (cytosol)
   Genes: bvc:CEP68_15195

17. Fatty-Acyl-Acp Hydrolase (N-C8:0), EC 3.1.2.-, 3.1.2.14
   H2O + Octanoyl-ACP <-> octanoate + H+ + ACP  (cytosol)
   Genes: stq:Spith_0086

18. Fatty-Acyl-Acp Hydrolase (N-C10:0), EC 3.1.2.-, 3.1.2.14
   H2O + Decanoyl-ACP <-> Decanoate + H+ + ACP  (cytosol)
   Genes: stq:Spith_0086

19. 3.1.2.21-RXN, EC 3.1.2.14
   H2O + Dodecanoyl-ACP <-> ddca + H+ + ACP  (cytosol)
   Genes: stq:Spith_0086

20. acetyl-CoA:[acyl-carrier-protein] S-acetyltransferase, EC 2.3.1.179, 2.3.1.180, 2.3.1.38
   Acetyl-CoA + ACP <-> CoA + Acetyl-ACP  (cytosol)

21. Acyl-Coenzyme A Ligase, EC 6.2.1.3
   Palmitate + ATP + CoA -> PPi + AMP + H+ + Palmitoyl-CoA  (cytosol)
   Genes: ster:AOA14_02265 or bgm:CAL15_20670 or ctt:CtCNB1_3751 or bvc:CEP68_03105

22. ACCOACr, EC 6.4.1.2
   ATP + Acetyl-CoA + H2CO3 -> Malonyl-CoA + ADP + Phosphate + H+  (cytosol)
   Genes: bvc:CEP68_05535 or brg:A4249_08010 or bvc:CEP68_01065 or bvc:CEP68_15090

23. Fatty-Acid Synthase, EC 2.3.1.85, 2.3.1.86, 4.2.1.58
   (R)-3-Hydroxyoctanoyl-[acyl-carrier protein] <-> (2E)-Octenoyl-[acp] + H2O  (cytosol)
   Genes: bvc:CEP68_00250 or brg:A4249_12360

24. Enoyl-[Acyl-Carrier-Protein] Reductase (Nadph) (N-C8:0), EC 1.3.1.10, 1.3.1.39, 2.3.1.85
   NADPH + H+ + (2E)-Octenoyl-[acp] <-> NADP + Octanoyl-ACP  (cytosol)
   Genes: bvc:CEP68_10160

25. Trans Oct-2-Enoyl-[Acp] Reductase, EC 1.3.1.9, 2.3.1.86
   NAD + Octanoyl-ACP <-> NADH + H+ + (2E)-Octenoyl-[acp]  (cytosol)
   Genes: bvc:CEP68_10160

26. Fatty-Acid Synthase, EC 2.3.1.85, 2.3.1.86, 4.2.1.58
   D-3-Hydroxyhexanoyl-[acp] <-> (2E)-Hexenoyl-[acp] + H2O  (cytosol)
   Genes: bvc:CEP68_00250 or brg:A4249_12360

27. Enoyl-[Acyl-Carrier-Protein] Reductase (Nadph) (N-C6:0), EC 1.3.1.10, 1.3.1.39, 2.3.1.85
   NADPH + H+ + (2E)-Hexenoyl-[acp] <-> NADP + Hexanoyl-ACP  (cytosol)
   Genes: bvc:CEP68_10160

28. Trans Hex-2-Enoyl-[Acp]-Reductase, EC 1.3.1.9, 2.3.1.86
   NAD + Hexanoyl-ACP <-> NADH + H+ + (2E)-Hexenoyl-[acp]  (cytosol)
   Genes: bvc:CEP68_10160

29. Fatty-Acid Synthase, EC 2.3.1.85, 2.3.1.86, 4.2.1.58
   (R)-3-Hydroxydecanoyl-[acyl-carrier protein] <-> (2E)-Decenoyl-[acp] + H2O + H+  (cytosol)
   Genes: bvc:CEP68_00250 or brg:A4249_12360

30. decenoyl-[acyl-carrier-protein] delta2-trans-delta3-cis-isomerase, EC 5.3.3.14
   (2E)-Decenoyl-[acp] <-> cis-3-Decenoyl-[acyl-carrier protein]  (cytosol)
   Genes: brg:A4249_12360

31. 2enoyl-acp reductase (c10:0), EC 1.3.1.9, 2.3.1.86
   NAD + Decanoyl-ACP <-> NADH + 2 H+ + (2E)-Decenoyl-[acp]  (cytosol)
   Genes: bvc:CEP68_10160

32. Enoyl-[Acyl-Carrier-Protein] Reductase (Nadph) (N-C10:0), EC 1.3.1.10, 2.3.1.85
   NADPH + 2 H+ + (2E)-Decenoyl-[acp] <-> NADP + Decanoyl-ACP  (cytosol)
   Genes: bvc:CEP68_10160

33. Crotonoyl-[Acyl-Carrier-Protein] Hydratase, EC 4.2.1.58
   (R)-3-Hydroxybutanoyl-[acyl-carrier protein] <-> But-2-enoyl-[acyl-carrier protein] + H2O  (cytosol)
   Genes: bvc:CEP68_00250 or brg:A4249_12360

34. 2enoyl-acp reductase (c4:0), EC 1.3.1.9, 2.3.1.86
   NAD + Butyryl-ACP <-> NADH + 2 H+ + But-2-enoyl-[acyl-carrier protein]  (cytosol)
   Genes: bvc:CEP68_10160

35. Enoyl-[Acyl-Carrier-Protein] Reductase (Nadph) (N-C4:0), EC 1.3.1.10
   NADPH + 2 H+ + But-2-enoyl-[acyl-carrier protein] <-> NADP + Butyryl-ACP  (cytosol)
   Genes: bvc:CEP68_10160

36. Fatty-Acid Synthase, EC 2.3.1.85, 2.3.1.86, 4.2.1.58
   D-3-Hydroxydodecanoyl-[acp] <-> (2E)-Dodecenoyl-[acp] + H2O  (cytosol)
   Genes: bvc:CEP68_00250 or brg:A4249_12360

37. Trans Dodec-2-Enoyl-[Acp] Reductase, EC 1.3.1.9, 2.3.1.86
   NAD + Dodecanoyl-ACP <-> NADH + 2 H+ + (2E)-Dodecenoyl-[acp]  (cytosol)
   Genes: bvc:CEP68_10160

38. Enoyl-[Acyl-Carrier-Protein] Reductase (Nadph) (N-C12:0), EC 1.3.1.10, 1.3.1.39, 2.3.1.85
   NADPH + 2 H+ + (2E)-Dodecenoyl-[acp] <-> NADP + Dodecanoyl-ACP  (cytosol)
   Genes: bvc:CEP68_10160

39. Fatty-Acid Synthase, EC 2.3.1.85, 2.3.1.86, 4.2.1.59
   HMA <-> (2E)-Tetradecenoyl-[acp] + H2O  (cytosol)
   Genes: bvc:CEP68_00250 or brg:A4249_12360

40. C-acyltransferase(decarboxylating, oxoacyl- and enoyl-reducing), EC 1.3.1.9, 2.3.1.86
   NAD + Myristoyl-ACP <-> NADH + 2 H+ + (2E)-Tetradecenoyl-[acp]  (cytosol)
   Genes: bvc:CEP68_10160

41. C-acyltransferase(decarboxylating, oxoacyl- and enoyl-reducing and, EC 1.3.1.10, 2.3.1.85
   NADP + Myristoyl-ACP <-> NADPH + 2 H+ + (2E)-Tetradecenoyl-[acp]  (cytosol)
   Genes: bvc:CEP68_10160

42. Fatty-Acid Synthase, EC 2.3.1.85, 2.3.1.86, 4.2.1.61
   2 H+ + R-3-hydroxypalmitoyl-acyl-carrierprotein- <-> (2E)-Hexadecenoyl-[acp] + H2O  (cytosol)
   Genes: bvc:CEP68_00250 or brg:A4249_12360

43. Hexadecanoyl-[Acyl-Carrier Protein:Malonyl-Coa, EC 1.3.1.10, 2.3.1.85
   NADPH + H+ + (2E)-Hexadecenoyl-[acp] <-> NADP + hexadecanoyl-acp  (cytosol)
   Genes: bvc:CEP68_10160

44. 2enoyl-acp reductase (c16:0), EC 1.3.1.9, 2.3.1.86
   NAD + hexadecanoyl-acp <-> NADH + H+ + (2E)-Hexadecenoyl-[acp]  (cytosol)
   Genes: bvc:CEP68_10160

Subsystem: Fatty acid biosynthesis